Phenylpropanoid biosynthesis in an organism or community that the file does not name
Subsystem of S66_minglc_871_04-11-2021 (andreas-wagner-uzh/community-assembly-2022), a genome-scale metabolic model of an organism or community that the file does not name. It holds 6 reactions.
The model file names no subsystems; reactions are grouped by the subsystem or pathway that their identifiers have in BiGG, VMH, KEGG or MetaCyc, so a group may be only a fragment of its pathway.

- quin + Caffeoyl-CoA ⇌ CoA + Chlorogenate in the cytosol. Caffeoyl-CoA:quinate O-(hydroxycinnamoyl)transferase, no gene assigned.
- S-Adenosyl-L-methionine + Caffeate → S-Adenosyl-homocysteine + Ferulate in the cytosol. S-Adenosyl-L-methionine:3,4-dihydroxy-trans-cinnamate, no gene assigned.
- H2O + NADP + Ferulaldehyde → NADPH + H+ + Ferulate in the cytosol. Coniferyl aldehyde:NADP oxidoreductase, no gene assigned.
- H2O + NAD + Sinapaldehyde → NADH + H+ + Sinapate in the cytosol. sinapoyl aldehyde:NAD oxidoreductase, no gene assigned.
- ATP + CoA + Sinapate → PPi + AMP + Sinapoyl-CoA in the cytosol. Sinapate:CoA ligase (AMP-forming), no gene assigned.
- NADPH + H+ + Caffeoyl-CoA → NADP + CoA + Caffeyl aldehyde in the cytosol. 3,4-Dihydroxyphenylacetaldehyde:NADP+ oxidoreductase, no gene assigned.